Pathway: Biosynthesis of secondary metabolites - Clupea harengus (Atlantic herring) (part 3 of 3)
KEGG pathway char01110
Organism: Clupea harengus (Atlantic herring) (Eukaryotes > Animals > Fishes > other Teleostei)
Genes are placed on KEGG's reference pathway by orthology. The organism may not use every step.

## Further reactions
2-Oxoadipate <=> Glutaryl-CoA. 2-Oxoadipate + CoA + NAD+ <=> Glutaryl-CoA + CO2 + NADH + H+ (R01933, EC 1.2.1.-). Catalysed by dihydrolipoyl dehydrogenase: dld, 105912765; 2-oxoglutarate dehydrogenase E2 component (dihydrolipoamide succinyltransferase): dlst; 2-oxoadipate dehydrogenase E1 component: dhtkd1 (105913424).
Glutaryl-CoA <=> Crotonoyl-CoA. Glutaryl-CoA + Electron-transferring flavoprotein <=> Crotonoyl-CoA + Reduced electron-transferring flavoprotein + CO2 (R02488, EC 1.3.8.6). Catalysed by glutaryl-CoA dehydrogenase: gcdhb (105898765), gcdha (105903442).
L-2-Aminoadipate 6-semialdehyde <=> N6-(L-1,3-Dicarboxypropyl)-L-lysine. N6-(L-1,3-Dicarboxypropyl)-L-lysine + NAD+ + H2O <=> L-Glutamate + L-2-Aminoadipate 6-semialdehyde + NADH + H+ (R02313, EC 1.5.1.9). Catalysed by alpha-aminoadipic semialdehyde synthase: aass (105901951).
N6-(L-1,3-Dicarboxypropyl)-L-lysine <=> L-Lysine. N6-(L-1,3-Dicarboxypropyl)-L-lysine + NADP+ + H2O <=> L-Lysine + 2-Oxoglutarate + NADPH + H+ (R00716, EC 1.5.1.8). Catalysed by alpha-aminoadipic semialdehyde synthase: aass.
L-2-Aminoadipate <=> L-2-Aminoadipate 6-semialdehyde. L-2-Aminoadipate 6-semialdehyde + NAD+ + H2O <=> L-2-Aminoadipate + NADH + H+ (R03102, EC 1.2.1.31). Catalysed by aldehyde dehydrogenase family 7 member A1: aldh7a1.
L-2-Aminoadipate <=> L-2-Aminoadipate 6-semialdehyde. L-2-Aminoadipate 6-semialdehyde + NADP+ + H2O <=> L-2-Aminoadipate + NADPH + H+ (R03103, EC 1.2.1.31). Catalysed by aldehyde dehydrogenase family 7 member A1: aldh7a1.
Cephalosporin C <=> (7R)-7-(5-Carboxy-5-oxopentanoyl)aminocephalosporinate. Cephalosporin C + H2O + Oxygen <=> (7R)-7-(5-Carboxy-5-oxopentanoyl)aminocephalosporinate + Ammonia + Hydrogen peroxide (R07400, EC 1.4.3.3). Catalysed by D-amino-acid oxidase: 105896865.
S-Adenosyl-L-methionine <=> S-Adenosylmethioninamine. S-Adenosyl-L-methionine + H+ <=> S-Adenosylmethioninamine + CO2 (R00178, EC 4.1.1.50). Catalysed by S-adenosylmethionine decarboxylase: amd1 (122130287).
L-Arginine <=> Urea + L-Ornithine. L-Arginine + H2O <=> L-Ornithine + Urea (R00551, EC 3.5.3.1). Catalysed by arginase: arg2 (105896822), arg1 (105909122).
L-Arginine <=> L-Citrulline. 2 L-Arginine + 4 Oxygen + 3 NADPH + 3 H+ <=> 2 Nitric oxide + 2 L-Citrulline + 3 NADP+ + 4 H2O (R00557, EC 1.14.13.39). Catalysed by nitric-oxide synthase, brain: nos1 (105901066).
Propanoyl-CoA <=> (S)-Methylmalonyl-CoA. ATP + Propanoyl-CoA + HCO3- <=> ADP + Orthophosphate + (S)-Methylmalonyl-CoA (R01859, EC 6.4.1.3). Catalysed by propionyl-CoA carboxylase alpha subunit: pcca (105911880); propionyl-CoA carboxylase beta subunit: pccb (105900598).
Isocitrate <=> 2-Oxoglutarate. Isocitrate + NAD+ <=> 2-Oxoglutarate + CO2 + NADH + H+ (R00709, EC 1.1.1.41). Catalysed by isocitrate dehydrogenase (NAD+): idh3a (105892520), 105894125, idh3g (105897358), idh3b (105912616).
Isocitrate <=> Oxalosuccinate. Isocitrate + NADP+ <=> Oxalosuccinate + NADPH + H+ (R01899, EC 1.1.1.42). Catalysed by isocitrate dehydrogenase: idh1 (105893406), idh2 (105905590).
Oxalosuccinate <=> 2-Oxoglutarate. Oxalosuccinate <=> 2-Oxoglutarate + CO2 (R00268, EC 1.1.1.42). Catalysed by isocitrate dehydrogenase: idh1, idh2.
(S)-Malate <=> Fumarate. (S)-Malate <=> Fumarate + H2O (R01082, EC 4.2.1.2). Catalysed by fumarate hydratase, class II: fh (105888882).
D-Glucose 1-phosphate <=> alpha-D-Glucose 6-phosphate (R00959, EC 5.4.2.2). Catalysed by phosphoglucomutase: 105891376, pgm1 (105913145); phosphoglucomutase / phosphopentomutase: pgm2 (105903533).
alpha-D-Glucose 6-phosphate <=> beta-D-Glucose 6-phosphate (R02739, EC 5.3.1.9). Catalysed by glucose-6-phosphate isomerase: gpib (105889113).
beta-D-Glucose 6-phosphate <=> D-Glucono-1,5-lactone 6-phosphate. beta-D-Glucose 6-phosphate + NADP+ <=> D-Glucono-1,5-lactone 6-phosphate + NADPH + H+ (R02736, EC 1.1.1.363, 1.1.1.49). Catalysed by glucose-6-phosphate 1-dehydrogenase: g6pd (105894117), 105897364; hexose-6-phosphate dehydrogenase: h6pd (105901908).
D-Glucono-1,5-lactone 6-phosphate <=> 6-Phospho-D-gluconate. D-Glucono-1,5-lactone 6-phosphate + H2O <=> 6-Phospho-D-gluconate (R02035, EC 3.1.1.31). Catalysed by 6-phosphogluconolactonase: pgls (105905729); hexose-6-phosphate dehydrogenase: h6pd.
6-Phospho-D-gluconate <=> D-Ribulose 5-phosphate. 6-Phospho-D-gluconate + NADP+ <=> D-Ribulose 5-phosphate + CO2 + NADPH + H+ (R01528, EC 1.1.1.44). Catalysed by 6-phosphogluconate dehydrogenase: pgd (122130839).
6-Phospho-D-gluconate <=> D-Ribulose 5-phosphate. 6-Phospho-D-gluconate + NAD+ <=> D-Ribulose 5-phosphate + CO2 + NADH + H+ (R10221, EC 1.1.1.343). Catalysed by 6-phosphogluconate dehydrogenase: pgd.
beta-D-Glucose 6-phosphate <=> D-Glucono-1,5-lactone 6-phosphate. beta-D-Glucose 6-phosphate + NAD+ <=> D-Glucono-1,5-lactone 6-phosphate + NADH + H+ (R10907, EC 1.1.1.363). Catalysed by glucose-6-phosphate 1-dehydrogenase: g6pd, 105897364.
alpha-D-Glucose 6-phosphate <=> beta-D-Fructose 6-phosphate (R02740, EC 5.3.1.9). Catalysed by glucose-6-phosphate isomerase: gpib.
alpha-D-Glucose 6-phosphate <=> D-Fructose 6-phosphate (R13199, EC 5.3.1.9). Catalysed by glucose-6-phosphate isomerase: gpib.
D-Glucose 1-phosphate <=> D-Glucose 6-phosphate (R08639, EC 5.4.2.2). Catalysed by phosphoglucomutase: 105891376, pgm1.
D-Glucose 6-phosphate <=> D-Glucose. ATP + D-Glucose <=> ADP + D-Glucose 6-phosphate (R00299, EC 2.7.1.1, 2.7.1.2). Catalysed by hexokinase: hk2 (105890014), hk1 (105890935), hkdc1 (105890937), 105897396, 105898373; glucokinase: gck (105903589).
D-Glucono-1,5-lactone <=> D-Gluconic acid. D-Glucono-1,5-lactone + H2O <=> D-Gluconic acid (R01519, EC 3.1.1.17). Catalysed by gluconolactonase: 105911683, 105911684, 105911799.
D-Glucose 6-phosphate <=> D-Glucose. D-Glucose 6-phosphate + H2O <=> D-Glucose + Orthophosphate (R00303, EC 3.1.3.9). Catalysed by glucose-6-phosphatase: g6pc1a.1 (105891191), 105891226, g6pc1b (105899869), 105907934, g6pc3 (105909519), 122132085.
D-Glucose 6-phosphate <=> D-Fructose 6-phosphate (R00771, EC 5.3.1.9). Catalysed by glucose-6-phosphate isomerase: gpib.
D-Glucose 6-phosphate <=> 1D-myo-Inositol 3-phosphate (R07324, EC 5.5.1.4). Catalysed by myo-inositol-1-phosphate synthase: 105906983.
1D-myo-Inositol 3-phosphate <=> myo-Inositol. 1D-myo-Inositol 3-phosphate + H2O <=> myo-Inositol + Orthophosphate (R01187, EC 3.1.3.25). Catalysed by myo-inositol-1(or 4)-monophosphatase: impa2 (122131687).
Starch <=> D-Glucose 1-phosphate. Starch + Orthophosphate <=> Amylose + D-Glucose 1-phosphate (R02111, EC 2.4.1.1). Catalysed by glycogen phosphorylase: pygma (105895922), pygb (105900306), pygmb (105903101), pygl (122130947); glycogen debranching enzyme: agla (105911984).
Starch <=> Maltose + Dextrin. Starch <=> Dextrin + Maltose (R02112, EC 3.2.1.1). Catalysed by alpha-amylase: 105889387.
Maltodextrin <=> Maltose. Maltodextrin + H2O <=> Maltose (R11262, EC 3.2.1.1). Catalysed by alpha-amylase: 105889387.
alpha,alpha-Trehalose <=> D-Glucose. alpha,alpha-Trehalose + H2O <=> 2 D-Glucose (R00010, EC 3.2.1.28). Catalysed by alpha,alpha-trehalase: treh (105904807).
Succinate <=> Succinyl-CoA. GTP + Succinate + CoA <=> GDP + Orthophosphate + Succinyl-CoA (R00432, EC 6.2.1.4). Catalysed by succinyl-CoA synthetase alpha subunit: suclg1 (105908515); succinyl-CoA synthetase beta subunit: sucla2 (105896641), suclg2 (105912293).
Succinate <=> Succinyl-CoA. ITP + Succinate + CoA <=> IDP + Orthophosphate + Succinyl-CoA (R00727, EC 6.2.1.4). Catalysed by succinyl-CoA synthetase alpha subunit: suclg1; succinyl-CoA synthetase beta subunit: sucla2, suclg2.
Succinate <=> Fumarate. Quinone + Succinate <=> Hydroquinone + Fumarate (R02164, EC 1.3.5.1). Catalysed by succinate dehydrogenase (ubiquinone) flavoprotein subunit: sdha (105909048), 122129471; succinate dehydrogenase (ubiquinone) iron-sulfur subunit: 105898957, sdhb (105905141); succinate dehydrogenase (ubiquinone) cytochrome b560 subunit: sdhc (105898488); succinate dehydrogenase (ubiquinone) membrane anchor subunit: sdhdb (105893756), sdhda (105906625).
L-Threonine <=> Glycine. L-Threonine <=> Glycine + Acetaldehyde (R00751, EC 4.1.2.48). Catalysed by threonine aldolase: tha1 (105908582).
L-Threonine <=> 2-Oxobutanoate. L-Threonine <=> 2-Oxobutanoate + Ammonia (R00996, EC 4.3.1.19). Catalysed by threonine dehydratase: 105892719; L-serine/L-threonine ammonia-lyase: 105904315, sdsl.
Fe-coproporphyrin III <=> Coproporphyrin III. Fe-coproporphyrin III + 2 H+ <=> Coproporphyrin III + Fe2+ (R11329, EC 4.99.1.9). Catalysed by protoporphyrin/coproporphyrin ferrochelatase: fech.
Aminofructose 6-phosphate <=> Iminoerythrose 4-phosphate. Aminofructose 6-phosphate + D-Ribose 5-phosphate <=> Iminoerythrose 4-phosphate + Sedoheptulose 7-phosphate (R06590, EC 2.2.1.1). Catalysed by transketolase: tktb, 105899060, tkta.
Cadaverine <=> 5-Aminopentanal. Cadaverine + H2O + Oxygen <=> 5-Aminopentanal + Ammonia + Hydrogen peroxide (R06740, EC 1.4.3.21). Catalysed by primary-amine oxidase: aoc2.
AMP <=> ADP. ADP + H2O <=> AMP + Orthophosphate (R00122, EC 3.6.1.5). Catalysed by apyrase: entpd8, entpd1, entpd3.
AMP <=> ADP. ATP + AMP <=> 2 ADP (R00127, EC 2.7.4.3). Catalysed by adenylate kinase: ak5 (105889486), ak1 (105889800), ak8 (105891614), ak7b (105908224), ak5l (105912065), ak4 (105913172), ak2 (122131972); adenylate kinase: ak6 (105889987); adenylate/nucleoside-diphosphate kinase: ak9.
AMP <=> IMP. AMP + H2O <=> IMP + Ammonia (R00181, EC 3.5.4.6). Catalysed by AMP deaminase: ampd1 (105889758), ampd2b (105897305), ampd2a (105900275), ampd3b (105900778).
IMP <=> 1-(5'-Phosphoribosyl)-5-formamido-4-imidazolecarboxamide. IMP + H2O <=> 1-(5'-Phosphoribosyl)-5-formamido-4-imidazolecarboxamide (R01127, EC 3.5.4.10). Catalysed by phosphoribosylaminoimidazolecarboxamide formyltransferase / IMP cyclohydrolase: atic (105911871).
IMP <=> Xanthosine 5'-phosphate. IMP + NAD+ + H2O <=> Xanthosine 5'-phosphate + NADH + H+ (R01130, EC 1.1.1.205). Catalysed by IMP dehydrogenase: impdh1b (105904091), impdh2 (105906414), impdh1a (105910379).
Xanthosine 5'-phosphate <=> Xanthine. Xanthosine 5'-phosphate + Diphosphate <=> Xanthine + 5-Phospho-alpha-D-ribose 1-diphosphate (R02142, EC 2.4.2.8). Catalysed by hypoxanthine phosphoribosyltransferase: hprt1 (105912559), hprt1l (122131979).
Xanthosine 5'-phosphate <=> Xanthosine. Xanthosine 5'-phosphate + H2O <=> Xanthosine + Orthophosphate (R02719, EC 3.1.3.5). Catalysed by 5'-nucleotidase: nt5c2l1 (105890782), nt5c2b (105891044), nt5c1aa (105892243), 105894157, 105895584, 105895607, nt5m (105896464), 105899417, 105900438, nt5c1ab (105902124), nt5c2a (105911585); 5'-nucleotidase: nt5e (105897081).
Xanthosine <=> Xanthine. Xanthosine + Orthophosphate <=> Xanthine + alpha-D-Ribose 1-phosphate (R02297, EC 2.4.2.1). Catalysed by purine-nucleoside phosphorylase: pnp4b (105896180), 105903825, pnp6 (105904487), pnp4a (105912247), 116224656.
AMP <=> ADP. Nucleoside triphosphate + AMP <=> NDP + ADP (R00333, EC 2.7.4.10). Catalysed by nucleoside-triphosphate--adenylate kinase: ak3 (122131973).
L-Asparagine <=> L-Aspartate. L-Asparagine + H2O <=> L-Aspartate + Ammonia (R00485, EC 3.5.1.1). Catalysed by L-asparaginase: 122128572; L-asparaginase / beta-aspartyl-peptidase: si:dkey-103j14.5 (105890890), asrgl1 (105911569).
Sulfate <=> Adenylyl sulfate. ATP + Sulfate <=> Diphosphate + Adenylyl sulfate (R00529, EC 2.7.7.4). Catalysed by 3'-phosphoadenosine 5'-phosphosulfate synthase: papss1 (105898675), papss2a (105900838), papss2b (122130820).
L-Asparagine <=> L-Aspartate. ATP + L-Aspartate + L-Glutamine + H2O <=> AMP + Diphosphate + L-Asparagine + L-Glutamate (R00578, EC 6.3.5.4). Catalysed by asparagine synthase (glutamine-hydrolysing): asns (105902139), 105905863, 105907218, 116225193, 122131277.
N-Acetylornithine <=> L-Ornithine. N-Acetylornithine + H2O <=> Acetate + L-Ornithine (R00669, EC 3.5.1.14). Catalysed by aminoacylase: 105903408.
(S)-Lactate <=> Pyruvate. (S)-Lactate + NAD+ <=> Pyruvate + NADH + H+ (R00703, EC 1.1.1.27). Catalysed by L-lactate dehydrogenase: ldhbb (105895664), ldhba (105897551), ldha (105908805).
Ethanol <=> Acetaldehyde. Ethanol + NADP+ <=> Acetaldehyde + NADPH + H+ (R00746, EC 1.1.1.2). Catalysed by alcohol dehydrogenase (NADP+): akr1a1a (105901177), akr1a1b (105904434).
Ethanol <=> Acetaldehyde. Ethanol + NAD+ <=> Acetaldehyde + NADH + H+ (R00754, EC 1.1.1.1). Catalysed by S-(hydroxymethyl)glutathione dehydrogenase / alcohol dehydrogenase: 105896540, 105897440, 105908745, 105908764.
5-Phosphoribosylamine <=> 5-Phospho-alpha-D-ribose 1-diphosphate. 5-Phosphoribosylamine + Diphosphate + L-Glutamate <=> L-Glutamine + 5-Phospho-alpha-D-ribose 1-diphosphate + H2O (R01072, EC 2.4.2.14). Catalysed by amidophosphoribosyltransferase: ppat (105895182).
L-Leucine <=> 4-Methyl-2-oxopentanoate. L-Leucine + 2-Oxoglutarate <=> 4-Methyl-2-oxopentanoate + L-Glutamate (R01090, EC 2.6.1.42). Catalysed by branched-chain amino acid aminotransferase: bcat1, bcat2.
Butanoyl-CoA <=> Crotonoyl-CoA. Butanoyl-CoA + FAD <=> FADH2 + Crotonoyl-CoA (R01175, EC 1.3.3.6, 1.3.8.1, 1.3.8.7). Catalysed by acyl-CoA oxidase: acox3, acox1, 116219859; butyryl-CoA dehydrogenase: acads (105891021); acyl-CoA dehydrogenase: acadm (105908498); short-chain 2-methylacyl-CoA dehydrogenase: acadsb (105905435).
alpha-D-Glucose <=> beta-D-Glucose (R01602, EC 5.1.3.3). Catalysed by aldose 1-epimerase: galm (105890934).
beta-D-Glucose <=> beta-D-Glucose 6-phosphate. ATP + beta-D-Glucose <=> ADP + beta-D-Glucose 6-phosphate (R01600, EC 2.7.1.1, 2.7.1.2). Catalysed by hexokinase: hk2, hk1, hkdc1, 105897396, 105898373; glucokinase: gck.
beta-D-Glucose <=> beta-D-Glucose 6-phosphate. beta-D-Glucose + ADP <=> beta-D-Glucose 6-phosphate + AMP (R09086, EC 2.7.1.147). Catalysed by ADP-dependent glucokinase: adpgk (105900908), adpgk2 (105911208).
alpha-D-Glucose <=> alpha-D-Glucose 6-phosphate. ATP + alpha-D-Glucose <=> ADP + alpha-D-Glucose 6-phosphate (R01786, EC 2.7.1.1, 2.7.1.2). Catalysed by hexokinase: hk2, hk1, hkdc1, 105897396, 105898373; glucokinase: gck.
(S)-3-Hydroxybutanoyl-CoA <=> Acetoacetyl-CoA. (S)-3-Hydroxybutanoyl-CoA + NAD+ <=> Acetoacetyl-CoA + NADH + H+ (R01975, EC 1.1.1.35). Catalysed by 3-hydroxyacyl-CoA dehydrogenase: hadh (122130980); enoyl-CoA hydratase / 3-hydroxyacyl-CoA dehydrogenase / 3,2-trans-enoyl-CoA isomerase: ehhadh (105908680).
2-Hexaprenyl-3-methyl-5-hydroxy-6-methoxy-1,4-benzoquinone <=> Ubiquinone-6. 2-Hexaprenyl-3-methyl-5-hydroxy-6-methoxy-1,4-benzoquinone + S-Adenosyl-L-methionine <=> Ubiquinone-6 + S-Adenosyl-L-homocysteine (R02175, EC 2.1.1.64). Catalysed by polyprenyldihydroxybenzoate methyltransferase / 3-demethylubiquinol 3-O-methyltransferase: coq3.
Bilirubin <=> Bilirubin beta-diglucuronide. 2 UDP-glucuronate + Bilirubin <=> 2 UDP + Bilirubin beta-diglucuronide (R02389, EC 2.4.1.17). Catalysed by glucuronosyltransferase: 105888950, 105888953, 105888961, 105892331, 105892333, 105892510, 105892771, ugt1b1 (105893326), 105898547, ugt5g2 (105902367), 105902453, 105902454, 105902534, 105902657, 105902658, 105902661, ugt2b3 (105902920), 105903084, 105903105, ugt5e1 (105906375), 116217914, 116219999, 116225256, 122128480, 122130402, 122130403, ugt5d1 (122130981), 122132950.
Bilirubin beta-diglucuronide <=> D-Urobilinogen. Bilirubin beta-diglucuronide + 2 H2O + 3 Reduced acceptor <=> D-Urobilinogen + 2 D-Glucuronate + 3 Acceptor (R04979, EC 3.2.1.31). Catalysed by beta-glucuronidase: gusb (105896092).
Bilirubin <=> Biliverdin. Bilirubin + NAD+ <=> Biliverdin + NADH + H+ (R02391, EC 1.3.1.24). Catalysed by biliverdin reductase: blvra (105906987); biliverdin reductase / flavin reductase: blvrb (105909718).
Bilirubin <=> Biliverdin. Bilirubin + NADP+ <=> Biliverdin + NADPH + H+ (R02393, EC 1.3.1.24). Catalysed by biliverdin reductase: blvra; biliverdin reductase / flavin reductase: blvrb.
Long-chain acyl-CoA <=> Long-chain fatty acid. Long-chain acyl-CoA + H2O <=> Long-chain fatty acid + CoA (R09450, EC 3.1.2.2). Catalysed by acyl-coenzyme A thioesterase 1/2/4: 116223877; acyl-coenzyme A thioesterase THEM4: them4 (105901670); acyl-coenzyme A thioesterase 7: acot7 (105899067).
Long-chain acyl-CoA <=> Long-chain alcohol. Long-chain acyl-CoA + 2 NADPH + 2 H+ <=> Long-chain alcohol + 2 NADP+ + CoA (R10104, EC 1.2.1.84). Catalysed by alcohol-forming fatty acyl-CoA reductase: si:dkey-97m3.1 (105896753), far1 (105910386).
(S)-3-Hydroxybutanoyl-CoA <=> Crotonoyl-CoA. (S)-3-Hydroxybutanoyl-CoA <=> Crotonoyl-CoA + H2O (R03026, EC 4.2.1.17). Catalysed by enoyl-CoA hydratase: echs1 (105912325); enoyl-CoA hydratase / 3-hydroxyacyl-CoA dehydrogenase / 3,2-trans-enoyl-CoA isomerase: ehhadh; enoyl-CoA hydratase / long-chain 3-hydroxyacyl-CoA dehydrogenase: hadhab (105898013), hadhaa (105907306).
(S)-2-Methylbutanoyl-CoA <=> 2-Methylbut-2-enoyl-CoA. (S)-2-Methylbutanoyl-CoA + Acceptor <=> 2-Methylbut-2-enoyl-CoA + Reduced acceptor (R03172, EC 1.3.8.1, 1.3.8.5, 1.3.8.7). Catalysed by butyryl-CoA dehydrogenase: acads; acyl-CoA dehydrogenase: acadm; short-chain 2-methylacyl-CoA dehydrogenase: acadsb.
Links (S)-2-Methylbutanoyl-CoA and CoA. (S)-2-Methylbutanoyl-CoA + Enzyme N6-(dihydrolipoyl)lysine <=> CoA + [Dihydrolipoyllysine-residue (2-methylpropanoyl)transferase] S-(2-methylbutanoyl)dihydrolipoyllysine (R03174, EC 2.3.1.168). Catalysed by 2-oxoisovalerate dehydrogenase E2 component (dihydrolipoyl transacylase): dbt (105912924), 122131029.
Lathosterol <=> 5alpha-Cholest-8-en-3beta-ol (R03353, EC 5.3.3.5). Catalysed by cholestenol Delta-isomerase: ebp.
Calcidiol <=> Vitamin D3. Calcidiol + [Oxidized NADPH---hemoprotein reductase] + H2O <=> Vitamin D3 + [Reduced NADPH---hemoprotein reductase] + Oxygen (R03611, EC 1.14.14.24). Catalysed by vitamin D 25-hydroxylase: cyp2r1 (122132043).
5-Phosphoribosylamine <=> 5'-Phosphoribosylglycinamide. ATP + 5-Phosphoribosylamine + Glycine <=> ADP + Orthophosphate + 5'-Phosphoribosylglycinamide (R04144, EC 6.3.4.13). Catalysed by phosphoribosylamine--glycine ligase / phosphoribosylglycinamide formyltransferase / phosphoribosylformylglycinamidine cyclo-ligase: gart (105889596).
5'-Phosphoribosylglycinamide <=> 5'-Phosphoribosyl-N-formylglycinamide. 10-Formyltetrahydrofolate + 5'-Phosphoribosylglycinamide <=> Tetrahydrofolate + 5'-Phosphoribosyl-N-formylglycinamide (R04325, EC 2.1.2.2). Catalysed by phosphoribosylamine--glycine ligase / phosphoribosylglycinamide formyltransferase / phosphoribosylformylglycinamidine cyclo-ligase: gart.
5'-Phosphoribosyl-N-formylglycinamide <=> 2-(Formamido)-N1-(5'-phosphoribosyl)acetamidine. ATP + 5'-Phosphoribosyl-N-formylglycinamide + L-Glutamine + H2O <=> ADP + Orthophosphate + 2-(Formamido)-N1-(5'-phosphoribosyl)acetamidine + L-Glutamate (R04463, EC 6.3.5.3). Catalysed by phosphoribosylformylglycinamidine synthase: pfas (105900897).
2-(Formamido)-N1-(5'-phosphoribosyl)acetamidine <=> Aminoimidazole ribotide. ATP + 2-(Formamido)-N1-(5'-phosphoribosyl)acetamidine <=> ADP + Orthophosphate + Aminoimidazole ribotide (R04208, EC 6.3.3.1). Catalysed by phosphoribosylamine--glycine ligase / phosphoribosylglycinamide formyltransferase / phosphoribosylformylglycinamidine cyclo-ligase: gart.
1-(5'-Phosphoribosyl)-5-amino-4-(N-succinocarboxamide)-imidazole <=> 1-(5'-Phosphoribosyl)-5-amino-4-imidazolecarboxamide. 1-(5'-Phosphoribosyl)-5-amino-4-(N-succinocarboxamide)-imidazole <=> Fumarate + 1-(5'-Phosphoribosyl)-5-amino-4-imidazolecarboxamide (R04559, EC 4.3.2.2). Catalysed by adenylosuccinate lyase: adsl (122131872).
1-(5'-Phosphoribosyl)-5-amino-4-imidazolecarboxamide <=> 1-(5'-Phosphoribosyl)-5-formamido-4-imidazolecarboxamide. 10-Formyltetrahydrofolate + 1-(5'-Phosphoribosyl)-5-amino-4-imidazolecarboxamide <=> Tetrahydrofolate + 1-(5'-Phosphoribosyl)-5-formamido-4-imidazolecarboxamide (R04560, EC 2.1.2.3). Catalysed by phosphoribosylaminoimidazolecarboxamide formyltransferase / IMP cyclohydrolase: atic.
(2S,3S)-3-Hydroxy-2-methylbutanoyl-CoA <=> 2-Methylacetoacetyl-CoA. (2S,3S)-3-Hydroxy-2-methylbutanoyl-CoA + NAD+ <=> 2-Methylacetoacetyl-CoA + NADH + H+ (R04203, EC 1.1.1.178, 1.1.1.35). Catalysed by 3-hydroxyacyl-CoA dehydrogenase: hadh; enoyl-CoA hydratase / 3-hydroxyacyl-CoA dehydrogenase / 3,2-trans-enoyl-CoA isomerase: ehhadh; 3-hydroxyacyl-CoA dehydrogenase / 3-hydroxy-2-methylbutyryl-CoA dehydrogenase: hsd17b10 (105894129).
(2S,3S)-3-Hydroxy-2-methylbutanoyl-CoA <=> 2-Methylbut-2-enoyl-CoA. (2S,3S)-3-Hydroxy-2-methylbutanoyl-CoA <=> 2-Methylbut-2-enoyl-CoA + H2O (R04204, EC 4.2.1.17). Catalysed by enoyl-CoA hydratase: echs1; enoyl-CoA hydratase / 3-hydroxyacyl-CoA dehydrogenase / 3,2-trans-enoyl-CoA isomerase: ehhadh; enoyl-CoA hydratase / long-chain 3-hydroxyacyl-CoA dehydrogenase: hadhab, hadhaa.
Lathosterol <=> 7-Dehydrocholesterol. Lathosterol + 2 Ferrocytochrome b5 + Oxygen + 2 H+ <=> 7-Dehydrocholesterol + 2 Ferricytochrome b5 + 2 H2O (R07215, EC 1.14.19.20). Catalysed by Delta7-sterol 5-desaturase: sc5d.
1,7-Dimethylxanthine <=> 1,7-Dimethyluric acid. 1,7-Dimethylxanthine + Oxygen + H2O <=> 1,7-Dimethyluric acid + Hydrogen peroxide (R07977, EC 1.17.3.2). Catalysed by xanthine dehydrogenase/oxidase: xdh (105908236).
alpha-D-Glucose <=> alpha-D-Glucose 6-phosphate. alpha-D-Glucose + ADP <=> alpha-D-Glucose 6-phosphate + AMP (R09085, EC 2.7.1.147). Catalysed by ADP-dependent glucokinase: adpgk, adpgk2.
Very-long-chain (3R)-3-hydroxyacyl-CoA <=> Very-long-chain 3-oxoacyl-CoA. Very-long-chain (3R)-3-hydroxyacyl-CoA + NADP+ <=> Very-long-chain 3-oxoacyl-CoA + NADPH + H+ (R10826, EC 1.1.1.330). Catalysed by 17beta-estradiol 17-dehydrogenase / very-long-chain 3-oxoacyl-CoA reductase: hsd17b12b (105889166), hsd20b2 (105906694), hsd17b12a (105913390).
Very-long-chain (3R)-3-hydroxyacyl-CoA <=> Very-long-chain trans-2,3-dehydroacyl-CoA. Very-long-chain (3R)-3-hydroxyacyl-CoA <=> Very-long-chain trans-2,3-dehydroacyl-CoA + H2O (R10827, EC 4.2.1.134). Catalysed by very-long-chain (3R)-3-hydroxyacyl-CoA dehydratase: hacd1 (105890814), hacd3 (105892466), 105899885, hacd4 (105912806), hacd2 (122131759).
Very-long-chain trans-2,3-dehydroacyl-CoA <=> Very-long-chain acyl-CoA. Very-long-chain acyl-CoA + NADP+ <=> Very-long-chain trans-2,3-dehydroacyl-CoA + NADPH + H+ (R10828, EC 1.3.1.93). Catalysed by very-long-chain enoyl-CoA reductase: tecrl2a (105889329), tecrb (105891265), 105910677, tecra (105910973).
UDP-glucose <=> D-Glucose 1-phosphate. UDP-glucose + H2O <=> UMP + D-Glucose 1-phosphate (R00287, EC 3.6.1.9). Catalysed by ectonucleotide pyrophosphatase/phosphodiesterase family member 1/3: enpp1 (105894442), 105909028.
UDP-glucose <=> D-Glucose 1-phosphate. UTP + D-Glucose 1-phosphate <=> Diphosphate + UDP-glucose (R00289, EC 2.7.7.9). Catalysed by UTP--glucose-1-phosphate uridylyltransferase: ugp2b (105893478), ugp2a (105909394).
UDP-glucose <=> Amylose. UDP-glucose + Amylose <=> UDP + Amylose (R00292, EC 2.4.1.11). Catalysed by glycogen synthase: gys1 (105894960), gys2 (105897549); glycogenin: gyg1b (105889390), gyg1a (105900579), gyg2 (105910997).
D-Fructose <=> D-Fructose 6-phosphate. ATP + D-Fructose <=> ADP + D-Fructose 6-phosphate (R00760, EC 2.7.1.1). Catalysed by hexokinase: hk2, hk1, hkdc1, 105897396, 105898373.
Sucrose <=> D-Fructose. Sucrose + H2O <=> D-Fructose + D-Glucose (R00801, EC 3.2.1.20). Catalysed by maltase-glucoamylase: 105894942, si (105897125); lysosomal alpha-glucosidase: gaa (105891551), 105905770; neutral alpha-glucosidase C: ganc (105899097).
(S)-3-Methyl-2-oxopentanoic acid + Enzyme N6-(lipoyl)lysine <=> [Dihydrolipoyllysine-residue (2-methylpropanoyl)transferase] S-(2-methylbutanoyl)dihydrolipoyllysine + CO2 (R04225, EC 1.2.4.4). Catalysed by 2-oxoisovalerate dehydrogenase E1 component subunit alpha: bckdha (105897192); 2-oxoisovalerate dehydrogenase E1 component subunit beta: bckdhb (105897641).
Episterol + 2 Ferrocytochrome b5 + Oxygen + 2 H+ <=> 5,7,24(28)-Ergostatrienol + 2 Ferricytochrome b5 + 2 H2O (R07505). Catalysed by Delta7-sterol 5-desaturase: sc5d.
Enzyme N6-(dihydrolipoyl)lysine + NAD+ <=> Enzyme N6-(lipoyl)lysine + NADH + H+ (R07618, EC 1.8.1.4). Catalysed by dihydrolipoyl dehydrogenase: dld, 105912765.

## Other genes on the map
pdhx (105900743): dihydrolipoamide dehydrogenase-binding protein of pyruvate dehydrogenase complex [K13997]
bpnt2 (105893831): Golgi-resident PAP phosphatase [K15759; EC 3.1.3.7]

## Modules complete in this genome
C10-C20 isoprenoid biosynthesis, non-plant eukaryotes (M00367)
C5 isoprenoid biosynthesis, mevalonate pathway (M00095)
Heme biosynthesis, animals and fungi, glycine => heme (M00868)
